One subsystem of GCA_900106755.1 (dienerlab/2026_strain_course), a genome-scale metabolic model of an organism or community that the file does not name: 6 reactions and 3 genes.

1. Dodecanoyl-[acyl-carrier-protein] hydrolase, EC 3.1.2.21
   H2O + Dodecanoyl-ACP => H+ + ACP + ddca  (cytosol)
   Genes: FNNN01000002_1_310 or FNNN01000003_1_92 or FNNN01000019_1_39
   KEGG R04014; MetaNetX MNXR108591

2. fatty-acyl-ACP hydrolase, EC 3.1.2.14
   H2O + Decanoyl-ACP => H+ + ACP + Decanoate  (cytosol)
   KEGG R08158; MetaNetX MNXR111735

3. fatty-acyl-ACP hydrolase, EC 3.1.2.14
   H2O + Myristoyl-ACP => H+ + ACP + Myristic acid  (cytosol)
   KEGG R08159; MetaNetX MNXR111736

4. fatty-acyl-ACP hydrolase, EC 3.1.2.14
   H2O + Octanoyl-ACP => H+ + ACP + octanoate  (cytosol)
   KEGG R08157; MetaNetX MNXR111734

5. fatty-acyl-ACP hydrolase, EC 3.1.2.14
   H2O + Octadecanoyl-ACP => H+ + ACP + ocdca  (cytosol)

6. RXN-9548, EC 3.1.2.14
   H2O + Stearoyl-[acyl-carrier protein] => H+ + ACP + ocdca  (cytosol)

Subsystem: palmitoleate biosynthesis II (plants and bacteria)